Propanoate metabolism - Secondary endosymbiont of Trabutina mannipara
KEGG pathway senm00640
Organism: Secondary endosymbiont of Trabutina mannipara (Prokaryotes > Bacteria > Enterobacteria > unclassified mealybug symbionts)
The steps and any description are KEGG's general ones. This genome's genes are matched to them by orthology.
Only part of this genome's gene assignments is listed here.
Class: Metabolism > Carbohydrate metabolism

Reactions:
Succinate <=> Succinyl-CoA. ATP + Succinate + CoA <=> ADP + Orthophosphate + Succinyl-CoA (R00405, EC 6.2.1.5). Catalysed by succinyl-CoA synthetase alpha subunit: sucD (TRABTM_A_00370); succinyl-CoA synthetase beta subunit: sucC (TRABTM_A_00360).
